Lactobacillus salivarius strain L21 (Tjmoutinho/Lactobacillus): Naphthalene degradation
Organism: Ligilactobacillus salivarius
7 reactions and 5 genes.
The model file names no subsystems; reactions are grouped by the subsystem or pathway that their identifiers have in BiGG, VMH, KEGG or MetaCyc, so a group may be only a fragment of its pathway.

1. rxn04723, EC 1.2.1.-
   H2O + NAD + 3-Methylsalicylaldehyde <-> NADH + 2 H+ + 3-Methylsalicylate  (cytosol)
   Genes: 1624__SBML_DOT3SBML_DOT__peg_._1881

2. (2-naphthyl)methanol:NAD+ oxidoreductase, EC 1.1.1.1
   NAD + (2-Naphthyl)methanol <-> NADH + H+ + 2-Naphthaldehyde  (cytosol)
   Genes: 1624__SBML_DOT3SBML_DOT__peg_._1416 or 1624__SBML_DOT3SBML_DOT__peg_._1511 or 1624__SBML_DOT3SBML_DOT__peg_._1603 or 1624__SBML_DOT3SBML_DOT__peg_._1701

3. rxn04737, EC 1.2.1.-
   H2O + NAD + 2-Naphthaldehyde <-> NADH + 2 H+ + 2-Naphthoic acid  (cytosol)
   Genes: 1624__SBML_DOT3SBML_DOT__peg_._1881

4. salicylaldehyde:NAD+ oxidoreductase, EC 1.2.1.-, 1.2.1.65
   H2O + NAD + Salicylaldehyde <-> NADH + 2 H+ + SALC  (cytosol)
   Genes: 1624__SBML_DOT3SBML_DOT__peg_._1881

5. 1-hydroxymethylnaphthalene:NAD+ oxidoreductase, EC 1.1.1.1
   NAD + 1-Naphthalenemethanol <-> NADH + H+ + 1-Naphthaldehyde  (cytosol)
   Genes: 1624__SBML_DOT3SBML_DOT__peg_._1416 or 1624__SBML_DOT3SBML_DOT__peg_._1511 or 1624__SBML_DOT3SBML_DOT__peg_._1603 or 1624__SBML_DOT3SBML_DOT__peg_._1701

6. rxn04727, EC 1.2.1.-
   H2O + NAD + 1-Naphthaldehyde <-> NADH + 2 H+ + 1-Naphthoic acid  (cytosol)
   Genes: 1624__SBML_DOT3SBML_DOT__peg_._1881

7. rxn04744, EC 1.2.1.-
   H2O + NAD + 4-Hydroxymethylsalicylaldehyde <-> NADH + 2 H+ + 4-Hydroxymethylsalicylate  (cytosol)
   Genes: 1624__SBML_DOT3SBML_DOT__peg_._1881